One subsystem of 168471.0 (lanl/friendlyNets), a genome-scale metabolic model of Laribacter hongkongensis: 6 reactions and 4 genes.
The model file names no subsystems; reactions are grouped by the subsystem or pathway that their identifiers have in BiGG, VMH, KEGG or MetaCyc, so a group may be only a fragment of its pathway.

reaction | equation | compartment | EC | gene rule | PMID
D-Fructose 1-phosphate D-glyceraldehyde-3-phosphate-lyase | D-fructose-1-phosphate ⇌ D-Glyceraldehyde + Glycerone-phosphate | cytosol | 4.1.2.13 | WP_012695534.1 | -
D-Mannose 6-phosphate 1,6-phosphomutase | D-mannose-6-phosphate ⇌ D-Mannose1-phosphate | cytosol | 5.4.2.8 | WP_027823989.1 | -
GTP:alpha-D-mannose-1-phosphate guanylyltransferase | D-Mannose1-phosphate + GTP → PPi + GDP-mannose | cytosol | 2.7.7.13 | WP_088860502.1 | -
GDP-mannose 4,6-hydro-lyase (GDP-4-dehydro-6-deoxy-D-mannose-forming) | GDP-mannose → GDP-4-dehydro-D-rhamnose + H2O | cytosol | 4.2.1.47 | WP_088861413.1 | -
GDP:D-mannose-1-phosphate guanylyltransferase | GDP + D-Mannose1-phosphate → Phosphate + GDP-mannose | cytosol | 2.7.7.22 | WP_088860502.1 | -
D-mannose-6-phosphate aldose-ketose-isomerase | D-mannose-6-phosphate → 6-O-phosphonato-beta-D-fructofuranose | cytosol | 5.3.1.8 | - | -

Subsystem: Fructose and mannose metabolism